Pathway: Methane metabolism - Mycobacterium avium subsp. avium
KEGG pathway mavm00680
Organism: Mycobacterium avium subsp. avium (Prokaryotes > Bacteria > Actinomycetota > Mycobacterium)
The steps and any description are KEGG's general ones. This genome's genes are matched to them by orthology.
Only part of this genome's gene assignments is listed here.
Class: Metabolism > Energy metabolism

[Serine biosynthesis, glycerate-3P => serine (module M00020, complete in this genome)]
1. 3-Phospho-D-glycerate => 3-Phosphonooxypyruvate. 3-Phospho-D-glycerate + NAD+ <=> 3-Phosphonooxypyruvate + NADH + H+ (R01513, EC 1.1.1.95). Catalysed by D-3-phosphoglycerate dehydrogenase / 2-oxoglutarate reductase: serA_1 (MAA44156_00854), serA_2 (MAA44156_02439), yoaD (MAA44156_03881).
2. 3-Phosphonooxypyruvate => O-Phospho-L-serine. O-Phospho-L-serine + 2-Oxoglutarate <=> 3-Phosphonooxypyruvate + L-Glutamate (R04173, EC 2.6.1.52). Catalysed by phosphoserine aminotransferase: serC (MAA44156_03259).
3. O-Phospho-L-serine => L-Serine. O-Phospho-L-serine + H2O <=> L-Serine + Orthophosphate (R00582, EC 3.1.3.3). Catalysed by phosphoserine phosphatase: serB_1 (MAA44156_00793).

[Further reactions]
- Glycine => L-Serine. 5,10-Methylenetetrahydrofolate + Glycine + H2O <=> Tetrahydrofolate + L-Serine (R00945, EC 2.1.2.1). Catalysed by glycine hydroxymethyltransferase: glyA1 (MAA44156_03048).
- 2-Phospho-D-glycerate <=> Phosphoenolpyruvate. 2-Phospho-D-glycerate <=> Phosphoenolpyruvate + H2O (R00658, EC 4.2.1.11). Catalysed by enolase 1/2/3: eno_1 (MAA44156_00748), eno_2 (MAA44156_03100).
- Phosphoenolpyruvate => Oxaloacetate. Orthophosphate + Oxaloacetate <=> H2O + Phosphoenolpyruvate + CO2 (R00345, EC 4.1.1.31). Catalysed by phosphoenolpyruvate carboxylase: ppc (MAA44156_01122).
- Oxaloacetate => (S)-Malate. (S)-Malate + NAD+ <=> Oxaloacetate + NADH + H+ (R00342, EC 1.1.1.37). Catalysed by malate dehydrogenase: mdh (MAA44156_02882).
- Acetate <=> Acetyl phosphate. ATP + Acetate <=> ADP + Acetyl phosphate (R00315, EC 2.7.2.1). Catalysed by acetate kinase: ackA (MAA44156_04201).
- Acetyl phosphate <=> Acetyl-CoA. Acetyl-CoA + Orthophosphate <=> CoA + Acetyl phosphate (R00230, EC 2.3.1.8). Catalysed by phosphate acetyltransferase: pta (MAA44156_04202).
- Acetate <=> Acetyl-CoA. ATP + Acetate + CoA <=> AMP + Diphosphate + Acetyl-CoA (R00235, EC 6.2.1.1). Catalysed by acetyl-CoA synthetase: acsA (MAA44156_00058).
- (2S)-2-Phospholactate => (2S)-Lactyl-2-diphospho-5'-guanosine. (2S)-2-Phospholactate + GTP <=> (2S)-Lactyl-2-diphospho-5'-guanosine + Diphosphate (R09397, EC 2.7.7.68). Catalysed by 2-phospho-L-lactate/phosphoenolpyruvate guanylyltransferase: cofC (MAA44156_00868).
- Coenzyme F420-0 => Coenzyme F420-1. Coenzyme F420-0 + GTP + L-Glutamate <=> Coenzyme F420-1 + GDP + Orthophosphate (R09399, EC 6.3.2.31). Catalysed by dehydro coenzyme F420 reductase / coenzyme F420-0:L-glutamate ligase / coenzyme F420-1:gamma-L-glutamate ligase: fbiB (MAA44156_03671).
- Coenzyme F420-1 => Coenzyme F420. Coenzyme F420-1 + GTP + L-Glutamate <=> Coenzyme F420 + GDP + Orthophosphate (R09400, EC 6.3.2.34). Catalysed by dehydro coenzyme F420 reductase / coenzyme F420-0:L-glutamate ligase / coenzyme F420-1:gamma-L-glutamate ligase: fbiB.
- (2R)-3-Sulfolactate => 3-Sulfopyruvate. (2R)-3-Sulfolactate + NAD+ <=> 3-Sulfopyruvate + NADH + H+ (R07136, EC 1.1.1.37). Catalysed by malate dehydrogenase: mdh.
- Glycerone phosphate <=> D-Fructose 1,6-bisphosphate. D-Fructose 1,6-bisphosphate <=> Glycerone phosphate + D-Glyceraldehyde 3-phosphate (R01068, EC 4.1.2.13). Catalysed by fructose-bisphosphate aldolase, class I: fda (MAA44156_04624).
- D-Fructose 1,6-bisphosphate => D-Fructose 6-phosphate. D-Fructose 1,6-bisphosphate + H2O <=> D-Fructose 6-phosphate + Orthophosphate (R00762, EC 3.1.3.11). Catalysed by fructose-1,6-bisphosphatase II: glpX (MAA44156_03040).
- D-Fructose 6-phosphate => D-Fructose 1,6-bisphosphate. ATP + D-Fructose 6-phosphate <=> ADP + D-Fructose 1,6-bisphosphate (R00756, EC 2.7.1.11). Catalysed by ATP-dependent phosphofructokinase / diphosphate-dependent phosphofructokinase: pfkA (MAA44156_00843).
- L-Serine => 5,10-Methylenetetrahydromethanopterin. L-Serine + 5,6,7,8-Tetrahydromethanopterin <=> 5,10-Methylenetetrahydromethanopterin + Glycine + H2O (R09099, EC 2.1.2.1). Catalysed by glycine hydroxymethyltransferase: glyA1.
- 2-Phospho-D-glycerate <=> 3-Phospho-D-glycerate (R01518, EC 5.4.2.11). Catalysed by 2,3-bisphosphoglycerate-dependent phosphoglycerate mutase: gpmA (MAA44156_04104).
- Phosphoenolpyruvate => Enolpyruvoyl-2-diphospho-5'-guanosine. Phosphoenolpyruvate + GTP <=> Enolpyruvoyl-2-diphospho-5'-guanosine + Diphosphate (R12646, EC 2.7.7.105). Catalysed by 2-phospho-L-lactate/phosphoenolpyruvate guanylyltransferase: cofC.
- Dehydro coenzyme F420-0 => Coenzyme F420-0. Coenzyme F420-0 + FMN <=> Dehydro coenzyme F420-0 + Reduced FMN (R12720, EC 1.3.8.17). Catalysed by dehydro coenzyme F420 reductase / coenzyme F420-0:L-glutamate ligase / coenzyme F420-1:gamma-L-glutamate ligase: fbiB.
- Formate => CO2. Formate + NAD+ <=> H+ + CO2 + NADH (R00519, EC 1.17.1.9). Catalysed by formate dehydrogenase: MAA44156_04367; formate dehydrogenase major subunit: fdhA_1 (MAA44156_00097), fdhA_2 (MAA44156_00098); formate dehydrogenase iron-sulfur subunit: fdnH (MAA44156_00096).
- S-(Hydroxymethyl)glutathione => S-Formylglutathione. S-(Hydroxymethyl)glutathione + NAD+ <=> S-Formylglutathione + NADH + H+ (R06983, EC 1.1.1.284). Catalysed by S-(hydroxymethyl)glutathione dehydrogenase / alcohol dehydrogenase: adhD_1 (MAA44156_00609).

[Modules complete in this genome]
- Serine biosynthesis, glycerate-3P => serine (M00020)
